EColiCore2 (ECC2) (SysBioChalmers/GEM2CB_model), a genome-scale metabolic model of an organism or community that the file does not name: subsystems with one or two reactions
The model file names no subsystems; reactions are grouped by the subsystem or pathway that their identifiers have in BiGG, VMH, KEGG or MetaCyc, so a group may be only a fragment of its pathway.

Biomass and maintenance functions
1. ATP maintenance requirement, EC 3.6.1.15, 3.6.1.3, 3.6.1.5
   ATP + H2O → ADP + H+ + Phosphate  (cytosol)

Nitrogen metabolism
1. Carbamate kinase, EC 2.7.2.2
   ATP + CO2 + Ammonium ⇌ ADP + Carbamoylphosphate + 2 H+  (cytosol)

Iron uptake and metabolism
1. Flavodoxin reductase (NADPH)
   2 flavodoxinsemioxidized + Nicotinamideadeninedinucleotidephosphate-reduced → 2 Flavodoxinreduced + H+ + Nicotinamideadeninedinucleotidephosphate  (cytosol)

Glutamate metabolism
1. Glutamine synthetase, EC 6.3.1.2
   ATP + L-Glutamate + Ammonium → ADP + L-Glutamine + H+ + Phosphate  (cytosol)
2. Glutamate dehydrogenase (NADP), EC 1.4.1.13, 1.4.1.3, 1.4.1.4
   L-Glutamate + H2O + Nicotinamideadeninedinucleotidephosphate ⇌ 2-Oxoglutarate + H+ + Nicotinamideadeninedinucleotidephosphate-reduced + Ammonium  (cytosol)

Glyoxylate Metabolism
1. Glyoxalate carboligase, EC 4.1.1.47
   H+ + 2 glxBIO → 2-Hydroxy-3-oxopropanoate + CO2  (cytosol)
2. Glycerate kinase, EC 2.7.1.31
   ATP + (R)-Glycerate → 3-Phospho-D-glycerate + ADP + H+  (cytosol)

Methylglyoxal Metabolism
1. Methylglyoxal synthase, EC 4.2.3.3
   Dihydroxyacetonephosphate → Methylglyoxal + Phosphate  (cytosol)
2. Glyoxalase III, EC 4.2.1.130
   H2O + Methylglyoxal → H+ + D-Lactate  (cytosol)

Butanoate metabolism
1. HCO3 equilibration reaction, EC 4.2.1.1
   CO2 + H2O ⇌ H+ + Bicarbonate  (cytosol)

Murein Biosynthesis
1. Murein polymerizing transglycosylase
   2 Undecaprenyl-diphospho-N-acetylmuramoyl-(N-acetylglucosamine)-L-ala-D-glu-meso-2,6-diaminopimeloyl-D-ala-D-ala [cytosol] → 2 H+ [cytosol] + 2 Undecaprenyldiphosphate [cytosol] + twolinkeddisacharidepentapeptidemureinunits(uncrosslinked,middleofchain) [periplasm]
2. Murein crosslinking transpeptidase 1A:(A2pm->D-ala)
   twolinkeddisacharidepentapeptidemureinunits(uncrosslinked,middleofchain) → D-Alanine + twodisacharidelinkedmureinunits,pentapeptidecrosslinkedtetrapeptide(A2pm-D-ala)(middleofchain)  (periplasm)

Respiration
1. PPKr
   ATP + Phosphate ⇌ ADP + Diphosphate  (cytosol)

Sulfur metabolism
1. SULRi
   5 H+ + 3 Nicotinamideadeninedinucleotidephosphate-reduced + Sulfite → 3 H2O + Hydrogensulfide + 3 Nicotinamideadeninedinucleotidephosphate  (cytosol)